Reactions with no subsystem in an organism or community that the file does not name
Subsystem of I3M07 (sirno/misosoup), a genome-scale metabolic model of an organism or community that the file does not name. It holds 16 reactions and 17 genes.

1. Alcohol dehydrogenase (propanol) (ALCD3), EC 1.1.1.202
   Nicotinamide adenine dinucleotide + 1-Propanol <=> H+ + Nicotinamide adenine dinucleotide - reduced + Propanal  (cytosol)
   Genes: SEED_fig_6666666_304750_peg_559

2. 3 hydroxyacyl CoA dehydratase  3 hydroxybutanoyl CoA (ECOAH1_2)
   S 3 Hydroxybutyryl CoA <=> Crotonoyl-CoA + H2O  (cytosol)
   Genes: SEED_fig_6666666_304750_peg_3102

3. 3 hydroxyacyl CoA dehydratase  3 hydroxydodecanoyl CoA (ECOAH5_2)
   (S)-3-Hydroxydodecanoyl-CoA <=> H2O + Trans Dodec 2 enoyl CoA  (cytosol)
   Genes: SEED_fig_6666666_304750_peg_3102

4. Flavodoxin reductase (NADPH) (FLDR), EC 1.19.1.1, 1.19.1.
   H+ + Nicotinamide adenine dinucleotide phosphate - reduced + Flavodoxin (oxidized) - obsolete => Nicotinamide adenine dinucleotide phosphate + Flavodoxin (reduced) - obsolete  (cytosol)
   Genes: SEED_fig_6666666_304750_peg_1022 or SEED_fig_6666666_304750_peg_1754 or SEED_fig_6666666_304750_peg_1892 or SEED_fig_6666666_304750_peg_3433 or (SEED_fig_6666666_304750_peg_1022 and SEED_fig_6666666_304750_peg_655) or (SEED_fig_6666666_304750_peg_1892 and SEED_fig_6666666_304750_peg_655)

5. Glutaredoxin reductase (GRXR), EC 1.8.4.2
   Glutaredoxin (oxidized) + 2 Reduced glutathione => Glutaredoxin (reduced) + Oxidized glutathione  (cytosol)
   Genes: SEED_fig_6666666_304750_peg_1338 or SEED_fig_6666666_304750_peg_1786 or SEED_fig_6666666_304750_peg_1934 or SEED_fig_6666666_304750_peg_2466 or SEED_fig_6666666_304750_peg_829

6. SCYSSL (SCYSSL_1)
   2 Reduced glutathione + S-Sulfo-L-cysteine <=> L-Cysteine + Oxidized glutathione + H+ + Sulfite  (cytosol)

7. Biomass reaction (Growth)
   0.000215957 10-Formyltetrahydrofolate + 0.497466 L-Alanine + 0.000215957 S-Adenosyl-L-methionine + 0.286451 L-Arginine + 0.233442 L-Asparagine + 0.233442 L-Aspartate + 52.4155 ATP + 0.00504062 Calcium + 0.00504062 Chloride + 0.000557809 Coenzyme A + 9.68419e-05 Co2+ + 0.129292 CTP + 0.000686609 Cu2+ + 0.0886878 L-Cysteine + 0.0253397 DATP + 0.0261638 DCTP + 0.0261638 DGTP + 0.0253397 DTTP + 0.000215957 Flavin adenine dinucleotide oxidized + 0.00650293 Fe2+ + 0.00756142 Fe3+ + 0.254849 L-Glutamine + 0.254849 L-Glutamate + 0.59329 Glycine + 0.208303 GTP + 47.0666 H2O + 0.0917461 L-Histidine + 0.281354 L-Isoleucine + 0.189029 Potassium + 0.436303 L-Leucine + 0.332324 L-Lysine + 0.148832 L-Methionine + 0.00840103 Magnesium + 0.000215957 5,10-Methylenetetrahydrofolate + 0.000669178 Mn2+ + 9.68419e-05 Menaquinol 8 + 0.00177318 Nicotinamide adenine dinucleotide + 0.000432883 Nicotinamide adenine dinucleotide phosphate + 0.179414 L-Phenylalanine + 0.214074 L-Proline + 0.000215957 Pyridoxal 5'-phosphate + 0.000215957 Riboflavin + 0.208977 L-Serine + 0.004201 Sulfate + 0.000215957 5,6,7,8-Tetrahydrofolate + 0.000215957 Thiamine diphosphate + 0.245675 L-Threonine + 0.0550478 L-Tryptophan + 0.133541 L-Tyrosine + 0.0968419 Undecaprenyl-diphospho-N-acetylmuramoyl-(N-acetylglucosamine)-L-ala-D-glu-meso-2,6-diaminopimeloyl-D-ala-D-ala + 0.139553 UTP + 0.409798 L-Valine + 0.000330231 Zinc => 52.2462 ADP + 52.2462 H+ + 52.242 Phosphate + 0.749462 Diphosphate  (cytosol)

8. Acetohydroxy acid isomeroreductase (KARA1i), EC 1.1.1.86
   (S)-2-Acetolactate + H+ + Nicotinamide adenine dinucleotide phosphate - reduced => (R)-2,3-Dihydroxy-3-methylbutanoate + Nicotinamide adenine dinucleotide phosphate  (cytosol)
   Genes: SEED_fig_6666666_304750_peg_2167

9. 3-ketoacyl-CoA thiolase (KAT2), EC 2.3.1.9
   3-Oxohexanoyl-CoA + Coenzyme A => Acetyl-CoA + Butanoyl-CoA  (cytosol)
   Genes: SEED_fig_6666666_304750_peg_2305 or SEED_fig_6666666_304750_peg_3908

10. 3-ketoacyl-CoA thiolase (KAT3), EC 2.3.1.9
   3-Oxooctanoyl-CoA + Coenzyme A => Acetyl-CoA + Hexanoyl-CoA (n-C6:0CoA)  (cytosol)
   Genes: SEED_fig_6666666_304750_peg_2305 or SEED_fig_6666666_304750_peg_3908

11. 3-ketoacyl-CoA thiolase (KAT4), EC 2.3.1.9
   3-Oxodecanoyl-CoA + Coenzyme A => Acetyl-CoA + Octanoyl-CoA (n-C8:0CoA)  (cytosol)
   Genes: SEED_fig_6666666_304750_peg_2305 or SEED_fig_6666666_304750_peg_3908

12. 3-ketoacyl-CoA thiolase (KAT5), EC 2.3.1.9
   3-Oxododecanoyl-CoA + Coenzyme A => Acetyl-CoA + Decanoyl-CoA (n-C10:0CoA)  (cytosol)
   Genes: SEED_fig_6666666_304750_peg_2305 or SEED_fig_6666666_304750_peg_3908

13. 3-ketoacyl-CoA thiolase (KAT6), EC 2.3.1.9
   3-Oxotetradecanoyl-CoA + Coenzyme A => Acetyl-CoA + Dodecanoyl-CoA (n-C12:0CoA)  (cytosol)
   Genes: SEED_fig_6666666_304750_peg_2305 or SEED_fig_6666666_304750_peg_3908

14. 3-ketoacyl-CoA thiolase (KAT7), EC 2.3.1.9
   3-Oxohexadecanoyl-CoA + Coenzyme A => Acetyl-CoA + Tetradecanoyl-CoA (n-C14:0CoA)  (cytosol)
   Genes: SEED_fig_6666666_304750_peg_2305 or SEED_fig_6666666_304750_peg_3908

15. Nitrogenase (NIT1b_1)
   16 ATP + 16 H2O + 4 Ferredoxin (reduced form 4:2) + Nitrogen => 16 ADP + 6 H+ + H2 + 2 Ammonium + 16 Phosphate + 4 Ferredoxin (oxidized form 4:2)  (cytosol)
   Genes: SEED_fig_6666666_304750_peg_3932

16. NADH oxidase (NOX), EC 1.6.3.3
   H+ + Nicotinamide adenine dinucleotide - reduced + O2 => Hydrogen peroxide + Nicotinamide adenine dinucleotide  (cytosol)
   Genes: SEED_fig_6666666_304750_peg_543